Path2Models BMID000000142371: Nicotinate and nicotinamide metabolism
Organism: Pseudomonas stutzeri DSM 10701
16 reactions and 13 genes.
The model assigns no subsystems; reactions are grouped by the KEGG pathway of their KEGG reaction, so a group may be only a fragment of its pathway. Arrows are two-way because the pipeline did not curate directions.

- H(+) + hydrogen peroxide + Iminoaspartate <-> dioxygen + L-aspartate(1-) in the intracellular. L-aspartate:oxygen oxidoreductase (EC 1.4.3.16), encoded by PSJM300_04760.
- H(+) + H(+) + Iminoaspartate + NADPH <-> L-aspartate(1-) + NADP(+) in the intracellular. L-aspartate:NADP+ oxidoreductase (deaminating) (EC 1.4.1.21), encoded by PSJM300_04760.
- H(+) + H(+) + NADH(2-) + Iminoaspartate <-> L-aspartate(1-) + NAD(+) in the intracellular. L-aspartate:NAD+ oxidoreductase (deaminating) (EC 1.4.1.21), encoded by PSJM300_04760.
- H(+) + diphosphate(3-) + AMP + NAD(+) <-> NH4(+) + ATP + deamido-NAD(2-) in the intracellular. deamido-NAD+:ammonia ligase (AMP-forming) (EC 6.3.1.5, 6.3.5.1), encoded by PSJM300_12040.
- H2O + deamido-NAD(2-) <-> 2 H(+) + AMP + nicotinate beta-D-ribonucleotide in the intracellular. Deamino-NAD+ nucleotidohydrolase (EC 3.6.1.22, 3.6.1.9), encoded by PSJM300_10190.
- 2 H(+) + 5-phosphoribosyl diphosphate + quinolinate(2-) <-> diphosphate(3-) + CO(2) + nicotinate beta-D-ribonucleotide in the intracellular. Nicotinate-nucleotide:pyrophosphate phosphoribosyltransferase (carboxylating) (EC 2.4.2.19), encoded by PSJM300_03415.
- nicotinate beta-D-ribonucleotide + H2O <-> beta-D-ribosylnicotinate + phosphate in the intracellular. Nicotinate D-ribonucleotide phosphohydrolase (EC 3.1.3.5), encoded by PSJM300_13840.
- H(+) + nicotinate beta-D-ribonucleotide + ATP <-> diphosphate(3-) + deamido-NAD(2-) in the intracellular. ATP:nicotinamide-nucleotide adenylyltransferase (EC 2.7.7.1, 2.7.7.18), encoded by PSJM300_17220.
- H2O + ATP + deamido-NAD(2-) + L-glutamine zwitterion <-> H(+) + diphosphate(3-) + AMP + NAD(+) + L-glutamate in the intracellular. Deamido-NAD+:L-glutamine amido-ligase (AMP-forming) (EC 6.3.1.5, 6.3.5.1), encoded by PSJM300_12040.
- H2O + NAD(+) <-> 2 H(+) + AMP + beta-nicotinamide D-ribonucleotide in the intracellular. NAD+ phosphohydrolase (EC 3.6.1.22, 3.6.1.9, 6.5.1.2), encoded by PSJM300_10190.
- H(+) + ATP + beta-nicotinamide D-ribonucleotide <-> diphosphate(3-) + NAD(+) in the intracellular. ATP:nicotinamide-nucleotide adenylyltransferase (EC 2.7.7.1, 2.7.7.18), encoded by PSJM300_17220.
- H(+) + NADP(+) + ADP <-> ATP + NAD(+) in the intracellular. ATP:NAD+ 2'-phosphotransferase (EC 2.7.1.23), encoded by PSJM300_11690 or PSJM300_00750 or PSJM300_00755 or PSJM300_00760 or PSJM300_12610.
- NADPH + NAD(+) <-> NADH(2-) + NADP(+) in the intracellular. NADPH:NAD+ oxidoreductase (EC 1.6.1.1, 1.6.1.2), encoded by PSJM300_12610 or PSJM300_00750 or PSJM300_00755 or PSJM300_00760 or PSJM300_11690.
- H(+) + nicotinate + 5-phosphoribosyl diphosphate <-> diphosphate(3-) + nicotinate beta-D-ribonucleotide in the intracellular. Nicotinate D-ribonucleotide:diphosphate phosphoribosyltransferase (EC 2.4.2.11), encoded by PSJM300_14480.
- H2O + beta-nicotinamide D-ribonucleotide <-> beta-nicotinamide D-riboside + phosphate in the intracellular. Nicotinamide ribonucleotide phosphohydrolase (EC 3.1.3.5), encoded by PSJM300_13840.
- Iminoaspartate + glycerone phosphate <-> 2 H2O + quinolinate(2-) + phosphate in the intracellular. glycerone phosphate:iminosuccinate alkyltransferase (cyclizing) (EC 2.5.1.72), encoded by PSJM300_07370.

Genes: PSJM300_10190, PSJM300_04760, PSJM300_07370, PSJM300_03415, PSJM300_13840, PSJM300_17220, PSJM300_12040, PSJM300_14480, PSJM300_11690, PSJM300_00750, PSJM300_00755, PSJM300_00760, PSJM300_12610